Stanieria-Cyanosphaera (paromita98/RECONSTRUCTION-OF-GENOME-SCALE-METABOLIC-MODEL): isoprene biosynthesis II (engineered)
Organism: Stanieria cyanosphaera
4 reactions and 2 genes.

1. Acetyl-CoA:acetyl-CoA C-acetyltransferase, EC 2.3.1.9
   2 Acetyl-CoA ⇌ CoA + Acetoacetyl-CoA  (cytosol)
   Genes: NC_019748_1_4786513_4787691

2. Isopentenyl-diphosphate delta3-delta2-isomerase, EC 5.3.3.2
   Isopentenyldiphosphate ⇌ DMAPP  (cytosol)
   Genes: NC_019748_1_2074871_2075827

3. butanoyl-CoA:acetyl-CoA C-butanoyltransferase, EC 2.3.1.9, 2.3.1.16
   Acetyl-CoA + Butyryl-CoA ⇌ CoA + 3-Oxohexanoyl-CoA  (cytosol)

4. Isopentenyl phosphate isomerase, EC 5.3.3.2
   Isopentenyl phosphate ⇌ DMAP  (cytosol)
   Genes: NC_019748_1_2074871_2075827